Pathway: Fatty acid elongation - Leishmania sp. Ghana 2012 LV757
KEGG pathway leis00062
Organism: Leishmania sp. Ghana 2012 LV757 (Eukaryotes > Protists > Euglenozoa > Kinetoplasts)
Derived from the reference map by orthology, which does not show that the pathway is active here.
Class: Metabolism > Lipid metabolism

## Reactions
  3-Oxoacyl-CoA <=> (3S)-3-Hydroxyacyl-CoA. (3S)-3-Hydroxyacyl-CoA + NAD+ <=> 3-Oxoacyl-CoA + NADH + H+ (R01778, EC 1.1.1.35). Catalysed by 3-hydroxyacyl-CoA dehydrogenase: GH5_00122 (94175777).
  (3S)-3-Hydroxyacyl-CoA <=> trans-2,3-Dehydroacyl-CoA. (3S)-3-Hydroxyacyl-CoA <=> trans-2,3-Dehydroacyl-CoA + H2O (R02685, EC 4.2.1.17). Catalysed by enoyl-CoA hydratase: GH5_03802 (94179263).
  3-Oxohexanoyl-CoA <=> (S)-Hydroxyhexanoyl-CoA. (S)-Hydroxyhexanoyl-CoA + NAD+ <=> 3-Oxohexanoyl-CoA + NADH + H+ (R04748, EC 1.1.1.35). Catalysed by 3-hydroxyacyl-CoA dehydrogenase: GH5_00122.
  (S)-Hydroxyhexanoyl-CoA <=> trans-Hex-2-enoyl-CoA. (S)-Hydroxyhexanoyl-CoA <=> trans-Hex-2-enoyl-CoA + H2O (R04749, EC 4.2.1.17). Catalysed by enoyl-CoA hydratase: GH5_03802.
  3-Oxooctanoyl-CoA <=> (S)-3-Hydroxyoctanoyl-CoA. (S)-3-Hydroxyoctanoyl-CoA + NAD+ <=> 3-Oxooctanoyl-CoA + NADH + H+ (R04745, EC 1.1.1.35). Catalysed by 3-hydroxyacyl-CoA dehydrogenase: GH5_00122.
  (S)-3-Hydroxyoctanoyl-CoA <=> trans-Oct-2-enoyl-CoA. (S)-3-Hydroxyoctanoyl-CoA <=> trans-Oct-2-enoyl-CoA + H2O (R04746, EC 4.2.1.17). Catalysed by enoyl-CoA hydratase: GH5_03802.
  3-Oxodecanoyl-CoA <=> (S)-Hydroxydecanoyl-CoA. (S)-Hydroxydecanoyl-CoA + NAD+ <=> 3-Oxodecanoyl-CoA + NADH + H+ (R04743, EC 1.1.1.35). Catalysed by 3-hydroxyacyl-CoA dehydrogenase: GH5_00122.
  (S)-Hydroxydecanoyl-CoA <=> trans-Dec-2-enoyl-CoA. (S)-Hydroxydecanoyl-CoA <=> trans-Dec-2-enoyl-CoA + H2O (R04744, EC 4.2.1.17). Catalysed by enoyl-CoA hydratase: GH5_03802.
  3-Oxododecanoyl-CoA <=> (S)-3-Hydroxydodecanoyl-CoA. (S)-3-Hydroxydodecanoyl-CoA + NAD+ <=> 3-Oxododecanoyl-CoA + NADH + H+ (R04741, EC 1.1.1.35). Catalysed by 3-hydroxyacyl-CoA dehydrogenase: GH5_00122.
  (S)-3-Hydroxydodecanoyl-CoA <=> 2-trans-Dodecenoyl-CoA. (S)-3-Hydroxydodecanoyl-CoA <=> 2-trans-Dodecenoyl-CoA + H2O (R04170, EC 4.2.1.17). Catalysed by enoyl-CoA hydratase: GH5_03802.
  3-Oxotetradecanoyl-CoA <=> (S)-3-Hydroxytetradecanoyl-CoA. (S)-3-Hydroxytetradecanoyl-CoA + NAD+ <=> 3-Oxotetradecanoyl-CoA + NADH (R04739, EC 1.1.1.35). Catalysed by 3-hydroxyacyl-CoA dehydrogenase: GH5_00122.
  (S)-3-Hydroxytetradecanoyl-CoA <=> trans-Tetradec-2-enoyl-CoA. (S)-3-Hydroxytetradecanoyl-CoA <=> trans-Tetradec-2-enoyl-CoA + H2O (R04740, EC 4.2.1.17). Catalysed by enoyl-CoA hydratase: GH5_03802.
  3-Oxopalmitoyl-CoA <=> (S)-3-Hydroxyhexadecanoyl-CoA. (S)-3-Hydroxyhexadecanoyl-CoA + NAD+ <=> 3-Oxopalmitoyl-CoA + NADH + H+ (R04737, EC 1.1.1.35). Catalysed by 3-hydroxyacyl-CoA dehydrogenase: GH5_00122.
  (S)-3-Hydroxyhexadecanoyl-CoA <=> trans-Hexadec-2-enoyl-CoA. (S)-3-Hydroxyhexadecanoyl-CoA <=> trans-Hexadec-2-enoyl-CoA + H2O (R04738, EC 4.2.1.17). Catalysed by enoyl-CoA hydratase: GH5_03802.
  Malonyl-CoA + Very-long-chain acyl-CoA => Very-long-chain 3-oxoacyl-CoA. Very-long-chain acyl-CoA + Malonyl-CoA <=> Very-long-chain 3-oxoacyl-CoA + CO2 + CoA (R10825, EC 2.3.1.199). Catalysed by elongation of very long chain fatty acids protein 6: GH5_05583 (94180947); elongation of very long chain fatty acids protein 4: GH5_03079 (94178571).
  Very-long-chain 3-oxoacyl-CoA => Very-long-chain (3R)-3-hydroxyacyl-CoA. Very-long-chain (3R)-3-hydroxyacyl-CoA + NADP+ <=> Very-long-chain 3-oxoacyl-CoA + NADPH + H+ (R10826, EC 1.1.1.330). Catalysed by 17beta-estradiol 17-dehydrogenase / very-long-chain 3-oxoacyl-CoA reductase: GH5_01745 (94177308).
  Very-long-chain (3R)-3-hydroxyacyl-CoA => Very-long-chain trans-2,3-dehydroacyl-CoA. Very-long-chain (3R)-3-hydroxyacyl-CoA <=> Very-long-chain trans-2,3-dehydroacyl-CoA + H2O (R10827, EC 4.2.1.134). Catalysed by very-long-chain (3R)-3-hydroxyacyl-CoA dehydratase: GH5_07940 (94183162).
  Very-long-chain trans-2,3-dehydroacyl-CoA => Long-chain acyl-CoA. Very-long-chain acyl-CoA + NADP+ <=> Very-long-chain trans-2,3-dehydroacyl-CoA + NADPH + H+ (R10828, EC 1.3.1.93). Catalysed by very-long-chain enoyl-CoA reductase: GH5_04399 (94179836).

## Modules complete in this genome
  Fatty acid elongation in endoplasmic reticulum (M00415)
